Fatty acid elongation in Achromobacter
Subsystem of Bordetella_SEED_model (cristalzucsd/Achromobacter_xylosoxidans), a genome-scale metabolic model of Achromobacter. It holds 20 reactions and 29 genes.
The model file names no subsystems; reactions are grouped by the subsystem or pathway that their identifiers have in BiGG, VMH, KEGG or MetaCyc, so a group may be only a fragment of its pathway.

reaction | equation | compartment | EC | gene rule | PMID
(S)-3-Hydroxyhexadecanoyl-CoA:NAD+ oxidoreductase | NAD + (S)-3-Hydroxyhexadecanoyl-CoA ⇌ NADH + H+ + 3-Oxopalmitoyl-CoA | cytosol_0 | 1.1.1.211, 1.1.1.35 | ((fig|222.273.peg.4706 or fig|222.273.peg.3992 or fig|222.273.peg.2393 or fig|222.273.peg.4368 or fig|222.273.peg.467 or fig|222.273.peg.3516) and unknown gene) or (fig|222.273.peg.467 or fig|222.273.peg.3516 or fig|222.273.peg.3992 or fig|222.273.peg.4706 or fig|222.273.peg.2393 or fig|222.273.peg.4368) | -
myristoyl-CoA:acetylCoA C-myristoyltransferase | Acetyl-CoA + Myristoyl-CoA ⇌ CoA + 3-Oxopalmitoyl-CoA | cytosol_0 | 2.3.1.155, 2.3.1.16 | fig|222.273.peg.3850 or fig|222.273.peg.2440 or fig|222.273.peg.4657 or fig|222.273.peg.125 or fig|222.273.peg.4149 or fig|222.273.peg.3517 or fig|222.273.peg.4142 or fig|222.273.peg.4367 | -
Hexanoyl-CoA:acetyl-CoA C-acyltransferase | Acetyl-CoA + Hexanoyl-CoA ⇌ CoA + 3-Oxooctanoyl-CoA | cytosol_0 | 2.3.1.16 | fig|222.273.peg.4142 or fig|222.273.peg.4367 or fig|222.273.peg.2440 or fig|222.273.peg.3850 or fig|222.273.peg.3517 or fig|222.273.peg.4657 or fig|222.273.peg.4149 or fig|222.273.peg.125 | -
(S)-Hydroxyoctanoyl-CoA:NAD+ oxidoreductase | NAD + (S)-Hydroxyoctanoyl-CoA ⇌ NADH + H+ + 3-Oxooctanoyl-CoA | cytosol_0 | 1.1.1.211, 1.1.1.35 | ((fig|222.273.peg.4368 or fig|222.273.peg.2393 or fig|222.273.peg.4706 or fig|222.273.peg.3992 or fig|222.273.peg.3516 or fig|222.273.peg.467) and unknown gene) or (fig|222.273.peg.4368 or fig|222.273.peg.3992 or fig|222.273.peg.4706 or fig|222.273.peg.2393 or fig|222.273.peg.3516 or fig|222.273.peg.467) | -
(S)-Hydroxydecanoyl-CoA hydro-lyase | (S)-Hydroxydecanoyl-CoA ⇌ H2O + (2E)-Decenoyl-CoA | cytosol_0 | 4.2.1.17, 4.2.1.74 | fig|222.273.peg.3063 or fig|222.273.peg.3516 or fig|222.273.peg.2407 or fig|222.273.peg.4817 or fig|222.273.peg.4368 or fig|222.273.peg.4386 or fig|222.273.peg.966 or fig|222.273.peg.462 or fig|222.273.peg.3857 or fig|222.273.peg.619 or fig|222.273.peg.461 or fig|222.273.peg.3725 or fig|222.273.peg.989 | -
(S)-3-Hydroxydodecanoyl-CoA hydro-lyase | (S)-3-Hydroxydodecanoyl-CoA ⇌ H2O + (2E)-Dodecenoyl-CoA | cytosol_0 | 4.2.1.17, 4.2.1.74 | fig|222.273.peg.462 or fig|222.273.peg.619 or fig|222.273.peg.3857 or fig|222.273.peg.989 or fig|222.273.peg.3725 or fig|222.273.peg.461 or fig|222.273.peg.3063 or fig|222.273.peg.3516 or fig|222.273.peg.4368 or fig|222.273.peg.4386 or fig|222.273.peg.966 or fig|222.273.peg.4817 or fig|222.273.peg.2407 | -
(S)-3-Hydroxytetradecanoyl-CoA:NAD+ oxidoreductase | NAD + (S)-3-Hydroxytetradecanoyl-CoA ⇌ NADH + H+ + 3-Oxotetradecanoyl-CoA | cytosol_0 | 1.1.1.211, 1.1.1.35 | ((fig|222.273.peg.4368 or fig|222.273.peg.4706 or fig|222.273.peg.2393 or fig|222.273.peg.3992 or fig|222.273.peg.467 or fig|222.273.peg.3516) and unknown gene) or (fig|222.273.peg.3992 or fig|222.273.peg.4706 or fig|222.273.peg.2393 or fig|222.273.peg.4368 or fig|222.273.peg.3516 or fig|222.273.peg.467) | -
Lauroyl-CoA:acetyl-CoA C-acyltransferase | Acetyl-CoA + Lauroyl-CoA ⇌ CoA + 3-Oxotetradecanoyl-CoA | cytosol_0 | 2.3.1.16 | fig|222.273.peg.4142 or fig|222.273.peg.4367 or fig|222.273.peg.2440 or fig|222.273.peg.3850 or fig|222.273.peg.125 or fig|222.273.peg.4149 or fig|222.273.peg.4657 or fig|222.273.peg.3517 | -
(S)-3-Hydroxyhexadecanoyl-CoA hydro-lyase | (S)-3-Hydroxyhexadecanoyl-CoA ⇌ H2O + (2E)-Hexadecenoyl-CoA | cytosol_0 | 4.2.1.17, 4.2.1.74 | fig|222.273.peg.4386 or fig|222.273.peg.966 or fig|222.273.peg.4368 or fig|222.273.peg.4817 or fig|222.273.peg.2407 or fig|222.273.peg.3516 or fig|222.273.peg.3063 or fig|222.273.peg.989 or fig|222.273.peg.3725 or fig|222.273.peg.461 or fig|222.273.peg.619 or fig|222.273.peg.3857 or fig|222.273.peg.462 | -
(S)-Hydroxydecanoyl-CoA:NAD+ oxidoreductase | NAD + (S)-Hydroxydecanoyl-CoA ⇌ NADH + H+ + 3-Oxodecanoyl-CoA | cytosol_0 | 1.1.1.211, 1.1.1.35 | (unknown gene and (fig|222.273.peg.4368 or fig|222.273.peg.2393 or fig|222.273.peg.4706 or fig|222.273.peg.3992 or fig|222.273.peg.467 or fig|222.273.peg.3516)) or (fig|222.273.peg.3516 or fig|222.273.peg.467 or fig|222.273.peg.4706 or fig|222.273.peg.2393 or fig|222.273.peg.3992 or fig|222.273.peg.4368) | -
Octanoyl-CoA:acetyl-CoA C-acyltransferase | Acetyl-CoA + Octanoyl-CoA ⇌ CoA + 3-Oxodecanoyl-CoA | cytosol_0 | 2.3.1.16 | fig|222.273.peg.3850 or fig|222.273.peg.2440 or fig|222.273.peg.4149 or fig|222.273.peg.125 or fig|222.273.peg.4657 or fig|222.273.peg.3517 or fig|222.273.peg.4142 or fig|222.273.peg.4367 | -
(S)-Hydroxyoctanoyl-CoA hydro-lyase | (S)-Hydroxyoctanoyl-CoA ⇌ H2O + (2E)-Octenoyl-CoA | cytosol_0 | 4.2.1.17, 4.2.1.74 | fig|222.273.peg.4386 or fig|222.273.peg.4368 or fig|222.273.peg.966 or fig|222.273.peg.4817 or fig|222.273.peg.2407 or fig|222.273.peg.3516 or fig|222.273.peg.3063 or fig|222.273.peg.989 or fig|222.273.peg.3725 or fig|222.273.peg.461 or fig|222.273.peg.619 or fig|222.273.peg.3857 or fig|222.273.peg.462 | -
Decanoyl-CoA:acetyl-CoA C-acyltransferase | Acetyl-CoA + Decanoyl-CoA ⇌ CoA + 3-Oxododecanoyl-CoA | cytosol_0 | 2.3.1.16 | fig|222.273.peg.3850 or fig|222.273.peg.2440 or fig|222.273.peg.3517 or fig|222.273.peg.4149 or fig|222.273.peg.125 or fig|222.273.peg.4657 or fig|222.273.peg.4142 or fig|222.273.peg.4367 | -
(S)-3-Hydroxydodecanoyl-CoA:NAD+ oxidoreductase | NAD + (S)-3-Hydroxydodecanoyl-CoA ⇌ NADH + H+ + 3-Oxododecanoyl-CoA | cytosol_0 | 1.1.1.211, 1.1.1.35 | ((fig|222.273.peg.4706 or fig|222.273.peg.2393 or fig|222.273.peg.3992 or fig|222.273.peg.4368 or fig|222.273.peg.3516 or fig|222.273.peg.467) and unknown gene) or (fig|222.273.peg.4368 or fig|222.273.peg.2393 or fig|222.273.peg.4706 or fig|222.273.peg.3992 or fig|222.273.peg.467 or fig|222.273.peg.3516) | -
(3S)-3-Hydroxyacyl-CoA:NAD+ oxidoreductase | NAD + (S)-3-Hydroxyacyl-CoA ⇌ NADH + H+ + 3-Oxoacyl-CoA | cytosol_0 | 1.1.1.-, 1.1.1.211, 1.1.1.35 | fig|222.273.peg.3516 or fig|222.273.peg.467 or fig|222.273.peg.4368 or fig|222.273.peg.3992 or fig|222.273.peg.4706 or fig|222.273.peg.2393 | -
(3R)-3-Hydroxyacyl-CoA:NADP+ oxidoreductase | NADP + (R)-3-Hydroxyacyl-CoA ⇌ NADPH + H+ + 3-Oxoacyl-CoA | cytosol_0 | 1.1.1.330, 1.1.1.36 | fig|222.273.peg.5420 or fig|222.273.peg.1273 or fig|222.273.peg.1516 | -
(S)-Hydroxyhexanoyl-CoA:NAD+ oxidoreductase | NAD + (S)-Hydroxyhexanoyl-CoA ⇌ NADH + H+ + 3-Oxohexanoyl-CoA | cytosol_0 | 1.1.1.211, 1.1.1.35 | (unknown gene and (fig|222.273.peg.4368 or fig|222.273.peg.3992 or fig|222.273.peg.4706 or fig|222.273.peg.2393 or fig|222.273.peg.3516 or fig|222.273.peg.467)) or (fig|222.273.peg.3516 or fig|222.273.peg.467 or fig|222.273.peg.4368 or fig|222.273.peg.4706 or fig|222.273.peg.2393 or fig|222.273.peg.3992) | -
butanoyl CoA acetyl CoA C butanoyltransferase | Acetyl-CoA + Butyryl-CoA ⇌ CoA + 3-Oxohexanoyl-CoA | cytosol_0 | 2.3.1.16, 2.3.1.9 | (fig|222.273.peg.4657 or fig|222.273.peg.125 or fig|222.273.peg.4149 or fig|222.273.peg.3517 or fig|222.273.peg.3850 or fig|222.273.peg.2440 or fig|222.273.peg.4367 or fig|222.273.peg.4142) or (fig|222.273.peg.3850 or fig|222.273.peg.4657 or fig|222.273.peg.4367 or fig|222.273.peg.4149 or fig|222.273.peg.3517 or fig|222.273.peg.3978) | -
(S)-3-Hydroxytetradecanoyl-CoA hydro-lyase | (S)-3-Hydroxytetradecanoyl-CoA ⇌ H2O + (2E)-Tetradecenoyl-CoA | cytosol_0 | 4.2.1.17, 4.2.1.74 | fig|222.273.peg.3063 or fig|222.273.peg.4817 or fig|222.273.peg.2407 or fig|222.273.peg.4386 or fig|222.273.peg.966 or fig|222.273.peg.4368 or fig|222.273.peg.3516 or fig|222.273.peg.3857 or fig|222.273.peg.619 or fig|222.273.peg.462 or fig|222.273.peg.461 or fig|222.273.peg.3725 or fig|222.273.peg.989 | -
(S)-Hydroxyhexanoyl-CoA hydro-lyase | (S)-Hydroxyhexanoyl-CoA → (2E)-Hexenoyl-CoA + H2O | cytosol_0 | 4.2.1.-, 4.2.1.17, 4.2.1.74 | unknown gene | -